Purine synthesis in Escherichia coli PA13
Subsystem of AGORA2 Escherichia coli PA13, a genome-scale metabolic model of Escherichia coli PA13, version 2.01. It holds 13 reactions and 11 genes.

reaction | equation | compartment | EC | gene rule | PMID
adenylsuccinate lyase | N6-(1,2-Dicarboxyethyl)-AMP ⇌ AMP + Fumarate | cytosol | 4.3.2.2 | BC07_RS17710 | -
adenylosuccinate lyase | (S)-2-[5-Amino-1-(5-phospho-D-ribosyl)imidazole-4-carboxamido]succinate ⇌ 5-Amino-1-(5-Phospho-D-ribosyl)imidazole-4-carboxamide + Fumarate | cytosol | 4.3.2.2 | BC07_RS17710 | -
Phosphoribosylaminoimidazolecarboxamide Formyltransferase | 10-Formyltetrahydrofolate + 5-Amino-1-(5-Phospho-D-ribosyl)imidazole-4-carboxamide ⇌ 5-Formamido-1-(5-phospho-D-ribosyl)imidazole-4-carboxamide + 5,6,7,8-Tetrahydrofolate | cytosol | 2.1.2.3 | 1051350.3.4635_12.peg | -
IMP Cyclohydrolase | H2O + IMP ⇌ 5-Formamido-1-(5-phospho-D-ribosyl)imidazole-4-carboxamide | cytosol | 2.1.2.3, 3.5.4.10 | 1051350.3.4635_12.peg | -
Glutamine Phosphoribosyldiphosphate Amidotransferase | L-glutamine + H2O + 5-Phospho-alpha-D-ribose 1-diphosphate → L-glutamate + Diphosphate + 5-Phospho-beta-D-ribosylamine | cytosol | 2.4.2.14 | 1051350.3.2825.peg | -
phosphoribosylglycinamide synthetase | ATP + Glycine + 5-Phospho-beta-D-ribosylamine → ADP + N1-(5-Phospho-D-ribosyl)glycinamide + H+ + phosphate | cytosol | 6.3.4.13 | 1051350.3.4634.peg | -
phosphoribosylglycinamide formyltransferase, irreversible | 10-Formyltetrahydrofolate + N1-(5-Phospho-D-ribosyl)glycinamide → N2-Formyl-N1-(5-phospho-D-ribosyl)glycinamide + H+ + 5,6,7,8-Tetrahydrofolate | cytosol | 2.1.2.2 | 1051350.3.3047_3.peg | -
Phosphoribosylformylglycinamidine Synthase | ATP + N2-Formyl-N1-(5-phospho-D-ribosyl)glycinamide + L-glutamine + H2O → ADP + 2-(Formamido)-N1-(5-phospho-D-ribosyl)acetamidine + L-glutamate + H+ + phosphate | cytosol | 6.3.5.3 | 1051350.3.3113_5_6.peg or 1051350.3.3113_5_6.peg | -
phosphoribosylaminoimidazole synthase | ATP + 2-(Formamido)-N1-(5-phospho-D-ribosyl)acetamidine → ADP + 5-amino-1-(5-phospho-D-ribosyl)imidazole + 2 H+ + phosphate | cytosol | 6.3.3.1 | 1051350.3.3046_8.peg | -
Phosphoribosylaminoimidazole carboxylase | 5-amino-1-(5-phospho-D-ribosyl)imidazole + ATP + Bicarbonate → 5-amino-1-(5-phospho-D-ribosyl)imidazole-4-carboxylate + ADP + H+ + phosphate | cytosol | 4.1.1.21 | 1051350.3.628_15.peg | -
phosphoribosylaminoimidazolesuccinocarboxamide synthase | 5-amino-1-(5-phospho-D-ribosyl)imidazole-4-carboxylate + L-aspartate + ATP → (S)-2-[5-Amino-1-(5-phospho-D-ribosyl)imidazole-4-carboxamido]succinate + ADP + H+ + phosphate | cytosol | 6.3.2.6 | 1051350.3.3022_10.peg | -
GAR transformylase-T | ATP + Formate + N1-(5-Phospho-D-ribosyl)glycinamide → ADP + N2-Formyl-N1-(5-phospho-D-ribosyl)glycinamide + H+ + phosphate | cytosol | 2.1.2.- | BC07_RS14315 | -
Insosine Kinase | ATP + Inosine → ADP + H+ + IMP | cytosol | 2.7.1.73 | BC07_RS21290 | -

Genes: BC07_RS17710, 1051350.3.4635_12.peg, 1051350.3.628_15.peg, 1051350.3.3047_3.peg, BC07_RS14315, 1051350.3.2825.peg, BC07_RS21290, 1051350.3.4634.peg, 1051350.3.3046_8.peg, 1051350.3.3022_10.peg, 1051350.3.3113_5_6.peg